One subsystem of SRR9222513.asm1 (Gibbons-Lab/2021_microbiome_course_data), a genome-scale metabolic model of an organism or community that the file does not name: 22 reactions and 12 genes.
The model file names no subsystems; reactions are grouped by the subsystem or pathway that their identifiers have in BiGG, VMH, KEGG or MetaCyc, so a group may be only a fragment of its pathway.

- 1,2-Dihydroxy-5-(methylthio)pent-1-en-3-one + O2 → 4-Methylthio-2-oxobutanoate + Formate + H+ in the cytosol. Acireductone dioxygenase (EC 1.13.11.54), no gene assigned.
- 4-Methylthio-2-oxobutanoate + L-Glutamate ⇌ 2-Oxoglutarate + H+ + L-Methionine in the cytosol. Methionine transaminase (EC 2.6.1.5, 2.6.1.57), encoded by k141_130_13 or k141_149_58.
- ATP + H2O + L-Methionine → S-Adenosyl-L-methionine + Phosphate + Diphosphate in the cytosol. Methionine adenosyltransferase (EC 2.5.1.6), encoded by k141_14_19.
- S-Adenosyl-L-methionine + Cytosine ⇌ 5-Methylcytosine + S-Adenosyl-L-homocysteine + H+ in the cytosol. Cytosine 5 methyltransferase (EC 2.1.1.37), encoded by k141_55_37 or k141_55_38.
- S-Adenosyl-L-homocysteine + H2O → Adenine + S-Ribosyl-L-homocysteine in the cytosol. S-adenosylhomocysteine nucleosidase (EC 3.2.2.9), encoded by k141_12_8.
- S-Adenosyl-L-homocysteine + H2O ⇌ Adenosine + L-Homocysteine in the cytosol. Adenosylhomocysteinase (EC 3.3.1.1), no gene assigned.
- L-Homocysteine + L-Serine → L-Cystathionine + H2O in the cytosol. Cystathionine beta synthase (EC 4.2.1.22), encoded by k141_150_54.
- L-Cystathionine + H2O → 2-Oxobutanoate + L-Cysteine + Ammonium in the cytosol. Cystathionine g lyase (EC 4.4.1.1), encoded by k141_62_4.
- O Acetyl L homoserine + L-Cysteine ⇌ Acetate + L-Cystathionine + H+ in the cytosol. Metb1 (rev) (EC 2.5.1.48), encoded by k141_62_4.
- L-Cystathionine + H2O → L-Homocysteine + Ammonium + Pyruvate in the cytosol. Cystathionine b-lyase (EC 4.4.1.8), encoded by k141_62_4.
- S-Adenosyl-L-methionine + L-Homocysteine → S-Adenosyl-L-homocysteine + H+ + L-Methionine in the cytosol. Homocysteine S-methyltransferase (EC 2.1.1.10), encoded by k141_216_20.
- H2O + L-Methionine → 2-Oxobutanoate + Methanethiol + Ammonium in the cytosol. Methionine g lyase (EC 4.4.1.11), encoded by k141_62_4.
- O Acetyl L homoserine + Methanethiol → Acetate + H+ + L-Methionine in the cytosol. O acetylhomoserine  thiol  lyase (EC 2.5.1.49), encoded by k141_150_54.
- L-Homocysteine + 5 Methyltetrahydropteroyltri L glutamate C25H36N8O12 ⇌ Tetrahydropteroyltri L glutamate C24H34N8O12 + L-Methionine in the cytosol. MS_1, encoded by k141_237_24.
- Hydrogen sulfide + O-Succinyl-L-homoserine ⇌ H+ + L-Homocysteine + Succinate in the cytosol. O-succinylhomoserine lyase (H2S) (EC 2.5.1.-, 2.5.1.48), encoded by k141_62_4.
- 5-Methyltetrahydrofolate + L-Homocysteine → H+ + L-Methionine + 5,6,7,8-Tetrahydrofolate in the cytosol. Methionine synthase (EC 2.1.1.13), no gene assigned.
- L-Cysteine + O-Succinyl-L-homoserine → L-Cystathionine + H+ + Succinate in the cytosol. O-succinylhomoserine lyase (L-cysteine) (EC 2.5.1.48), encoded by k141_62_4.
- L-Methionine Sulfoxide + Reduced thioredoxin → H2O + L-Methionine + Oxidized thioredoxin in the cytosol. L-methionine-S-oxide reductase (EC 1.8.4.13, 1.8.4.14), encoded by k141_73_44 or (k141_218_14 and k141_73_44).
- L-methionine-R-sulfoxide + Reduced thioredoxin → H2O + L-Methionine + Oxidized thioredoxin in the cytosol. L-methionine-R-sulfoxide reductase (EC 1.8.4.14), encoded by k141_73_44.
- H2O + O-Succinyl-L-homoserine → 2-Oxobutanoate + H+ + Ammonium + Succinate in the cytosol. O succinylhomoserine lyase  elimination   reversible (EC 2.5.1.48, 4.2.99.9), encoded by k141_62_4.
- Acetyl-CoA + L-Homoserine → O Acetyl L homoserine + CoA in the cytosol. Homoserine O trans acetylase (EC 2.3.1.31), no gene assigned.
- O Acetyl L homoserine + Hydrogen sulfide → Acetate + H+ + L-Homocysteine in the cytosol. O acetylhomoserine  thiol  lyase (EC 2.5.1.49), encoded by k141_62_4.

Subsystem: Methionine Metabolism